One subsystem of AGORA2 Klebsiella oxytoca E718, a genome-scale metabolic model of Klebsiella oxytoca E718, version 2.01: 12 reactions and 8 genes.
Reactions are grouped by the subsystem they have in other AGORA2 strains.

- cytosine + H2O + H+ => Ammonium + uracil in the cytoplasm. Cytosine Deaminase (EC 3.5.4.1), encoded by A225_RS07970.
- phosphate + Uridine <=> alpha-D-Ribose 1-phosphate + uracil in the cytoplasm. Pyrimidine-Nucleoside Phosphorylase (Uracil) (EC 2.4.2.2, 2.4.2.3), encoded by A225_RS00975.
- dUTP + H2O => dUMP + H+ + Diphosphate in the cytoplasm. DUTP Diphosphatase (EC 3.6.1.-, 3.6.1.23, 3.6.1.9), encoded by A225_RS27575.
- dUMP + H2O => Deoxyuridine + phosphate in the cytoplasm. 5-Nucleotidase (dUMP) (EC 3.1.3.5, 3.1.3.89), encoded by A225_RS06545 or A225_RS22815 or A225_RS03115.
- 5-Methylcytosine + H2O + H+ => Ammonium + Thymine in the cytoplasm. 5-Methylcytosine aminohydrolase (EC 3.5.4.1), encoded by A225_RS07970.
- phosphate + Thymidine <=> 2-Deoxy-D-ribose 1-phosphate + Thymine in the cytoplasm. Thymidine Phosphorylase (EC 2.4.2.2, 2.4.2.4), encoded by A225_RS03755.
- H2O + UMP => phosphate + Uridine in the cytoplasm. 5-Nucleotidase (UMP) (EC 3.1.3.5), encoded by A225_RS06545.
- dCMP + H2O => Deoxycytidine + phosphate in the cytoplasm. 5-Nucleotidase (dCMP) (EC 3.1.3.5, 3.1.3.89), encoded by A225_RS06545.
- Deoxycytidine + H2O + H+ => Deoxyuridine + Ammonium in the cytoplasm. Deoxycytidine Deaminase (EC 3.5.4.5), encoded by A225_RS19825.
- CMP + H2O => Cytidine + phosphate in the cytoplasm. 5-Nucleotidase (CMP) (EC 3.1.3.5, 3.1.3.91), encoded by A225_RS06545.
- Cytidine + H2O + H+ => Ammonium + Uridine in the cytoplasm. Cytidine Deaminase (EC 3.5.4.5), encoded by A225_RS19825.
- dTMP + H2O => phosphate + Thymidine in the cytoplasm. 5-Nucleotidase (dTMP) (EC 3.1.3.35, 3.1.3.5, 3.1.3.89), encoded by A225_RS06545.

Subsystem: Pyrimidine catabolism